Nitrogen metabolism - Hydrogenophaga sp. PBC
KEGG pathway hyb00910
Organism: Hydrogenophaga sp. PBC (Prokaryotes > Bacteria > Betaproteobacteria > Hydrogenophaga)
The steps and any description are KEGG's general ones. This genome's genes are matched to them by orthology.
Class: Metabolism > Energy metabolism

Assimilatory nitrate reduction, nitrate => ammonia (module M00531, complete in this genome)
1. Nitrate <=> Nitrite. Nitrite + Acceptor + H2O <=> Nitrate + Reduced acceptor (R00798, EC 1.7.99.-). Catalysed by nitrate reductase / nitrite oxidoreductase, alpha subunit: Q5W_04195; nitrate reductase / nitrite oxidoreductase, beta subunit: Q5W_04205; assimilatory nitrate reductase catalytic subunit: Q5W_13685; nitrate reductase gamma subunit: Q5W_04215.
2. Nitrite => Ammonia. Ammonia + 3 NAD+ + 2 H2O <=> Nitrite + 3 NADH + 3 H+ (R00787, EC 1.7.1.4). Catalysed by nitrite reductase [NAD(P)H] small subunit: Q5W_13680; nitrite reductase [NAD(P)H] large subunit: Q5W_13675. Alternatively: Ammonia + 3 NADP+ + 2 H2O <=> Nitrite + 3 NADPH + 3 H+ (R00789, EC 1.7.1.4). Catalysed by nitrite reductase [NAD(P)H] small subunit: Q5W_13680; nitrite reductase [NAD(P)H] large subunit: Q5W_13675.

Further reactions
Nitric oxide => Nitrous oxide. 2 Nitric oxide + 2 Ferrocytochrome c + 2 H+ <=> Nitrous oxide + 2 Ferricytochrome c + H2O (R00294, EC 1.7.2.5). Catalysed by nitric oxide reductase subunit B: Q5W_18285.
Nitrate => Nitrite. Nitrate + Hydroquinone <=> Nitrite + Quinone + H2O (R09497, EC 1.7.5.1). Catalysed by nitrate reductase / nitrite oxidoreductase, alpha subunit: Q5W_04195; nitrate reductase / nitrite oxidoreductase, beta subunit: Q5W_04205; nitrate reductase gamma subunit: Q5W_04215.
Carbamoyl phosphate => Carbamate. ATP + Carbamate <=> ADP + Carbamoyl phosphate (R01395, EC 2.7.2.2). Catalysed by carbamate kinase: Q5W_02870.
Ammonia => L-Glutamine. ATP + L-Glutamate + Ammonia <=> ADP + Orthophosphate + L-Glutamine (R00253, EC 6.3.1.2). Catalysed by glutamine synthetase: Q5W_06625, Q5W_13300, Q5W_18670, Q5W_22295, Q5W_22340.
L-Glutamate <=> Ammonia. L-Glutamate + NAD+ + H2O <=> 2-Oxoglutarate + Ammonia + NADH + H+ (R00243, EC 1.4.1.3). Catalysed by glutamate dehydrogenase (NAD(P)+): Q5W_13500.
L-Glutamate <=> Ammonia. L-Glutamate + NADP+ + H2O <=> 2-Oxoglutarate + Ammonia + NADPH + H+ (R00248, EC 1.4.1.13, 1.4.1.3, 1.4.1.4). Catalysed by glutamate dehydrogenase (NAD(P)+): Q5W_13500; glutamate dehydrogenase (NADP+): Q5W_20800; glutamate synthase (NADPH) large chain: Q5W_02215; glutamate synthase (NADPH) small chain: gltD (Q5W_02220).
L-Glutamine => L-Glutamate. 2 L-Glutamate + NADP+ <=> L-Glutamine + 2-Oxoglutarate + NADPH + H+ (R00114, EC 1.4.1.13). Catalysed by glutamate synthase (NADPH) large chain: Q5W_02215; glutamate synthase (NADPH) small chain: gltD.
CO2 => HCO3-. HCO3- + H+ <=> CO2 + H2O (R10092, EC 4.2.1.1). Catalysed by carbonic anhydrase: Q5W_00075, Q5W_04225.
HCO3- + Cyanate => Carbamate. Cyanate + H+ + HCO3- <=> CO2 + Carbamate (R03546, EC 4.2.1.104). Catalysed by cyanate lyase: Q5W_22060.
2-Nitropropane => Nitrite. Ethylnitronate + Oxygen + Reduced FMN <=> Acetaldehyde + Nitrite + FMN + H2O (R00025, EC 1.13.12.16). Catalysed by nitronate monooxygenase: Q5W_05430, Q5W_03395, Q5W_21370.
Formamide => Ammonia + Formate. Formamide + H2O <=> Formate + Ammonia (R00524, EC 3.5.1.49). Catalysed by formamidase: Q5W_22010.

Other genes on the map
Q5W_04185: MFS transporter [K02575]
Q5W_04190: antiporter [K02575]
Q5W_13655: MFS transporter [K02575]
Q5W_13640: bicarbonate-binding protein [K15576]
Q5W_22075: nitrate ABC transporter substrate-binding protein [K15576]
Q5W_13645: nitrate ABC transporter, permease protein [K15577]
Q5W_22070: nitrate ABC transporter, permease protein [K15577]
Q5W_13650: nitrate ABC transporter ATP-binding protein [K15578; EC 7.3.2.4]
Q5W_22065: nitrate/sulfonate/bicarbonate ABC transporter ATP-binding protein [K15578; EC 7.3.2.4]

Modules complete in this genome
Assimilatory nitrate reduction, nitrate => ammonia (M00531)
